SRR9206320.asm1 (Gibbons-Lab/2021_microbiome_course_data): Cofactor and Prosthetic Group Metabolism
Organism: an organism or community that the file does not name
22 reactions and 26 genes.
The model file names no subsystems; reactions are grouped by the subsystem or pathway that their identifiers have in BiGG, VMH, KEGG or MetaCyc, so a group may be only a fragment of its pathway.

- 2-Amino-4-hydroxy-6-(erythro-1,2,3-trihydroxypropyl)dihydropteridine triphosphate + 3 H2O -> Dihydroneopterin + 2 H+ + 3 Phosphate in the cytosol. Alkaline phosphatase (Dihydroneopterin), encoded by k141_84_32.
- ATP + Dephospho-CoA -> ADP + CoA + H+ in the cytosol. Dephospho-CoA kinase, encoded by k141_52_27.
- GTP + 3 H2O -> 2 5 Diamino 6 hydroxy 4 5 phosphoribosylamino pyrimidine + Formate + 2 H+ + Diphosphate in the cytosol. GTP cyclohydrolase II, encoded by k141_140_25.
- ATP + GTP -> AMP + Guanosine 3'-diphosphate 5'-triphosphate + H+ in the cytosol. ATP:GTP 3'-diphosphotransferase (EC 2.7.6.5), encoded by k141_125_20.
- 6-hydroxymethyl dihydropterin + ATP -> 6-hydroxymethyl-dihydropterin pyrophosphate + AMP + H+ in the cytosol. 6-hydroxymethyl-dihydropterin pyrophosphokinase, encoded by k141_40_76.
- H2O + NMN -> Phosphate + N Ribosylnicotinamide in the cytosol. Nicotinamide ribonucleotide phosphohydrolase, encoded by k141_140_3.
- Phosphate + N Ribosylnicotinamide <-> Nicotinamide + Alpha-D-Ribose 1-phosphate + H+ in the cytosol. Purine-nucleoside phosphorylase, encoded by k141_221_92.
- Nicotinate D-ribonucleoside + Phosphate <-> Nicotinate + Alpha-D-Ribose 1-phosphate + H+ in the cytosol. Nucleotide phosphatase, encoded by k141_221_92.
- Beta-Alanine + ATP + (R)-Pantoate -> AMP + (R)-Pantothenate + Diphosphate + H+ in the cytosol. Pantothenate synthase, encoded by k141_136_34.
- D-4'-Phosphopantothenate + CTP + L-Cysteine -> N-((R)-4-Phosphopantothenoyl)-L-cysteine + CMP + Diphosphate + H+ in the cytosol. Phosphopantothenate-cysteine ligase, encoded by k141_171_26.
- ATP + Pyridoxal -> ADP + Pyridoxal 5'-phosphate + H+ in the cytosol. Pyridoxal kinase, encoded by k141_29_9.
- ATP + Riboflavin C17H20N4O6 -> ADP + FMN C17H19N4O9P + H+ in the cytosol. Riboflavin kinase, encoded by k141_134_20.
- ATP + FMN C17H19N4O9P + H+ -> FAD + Diphosphate in the cytosol. FMN adenylyltransferase, encoded by k141_134_20.
- 4-(1-D-Ribitylamino)-5-aminouracil + 3,4-dihydroxy-2-butanone 4-phosphate -> 6,7-Dimethyl-8-(1-D-ribityl)lumazine + 2 H2O + Phosphate in the cytosol. Riboflavin synthase, encoded by k141_116_68.
- Fe2+ + Staphyloferrin A <-> Iron bound extracellular staphyloferrin A in the extracellular space. Staphyloferrin A Mediated Iron Acquisition, encoded by k141_45_37.
- Fe2+ + Staphyloferrin B <-> Iron bound extracellular staphyloferrin B in the extracellular space. Staphyloferrin B Mediated Iron Acquisition, encoded by k141_45_37.
- 2 Superoxide anion + 2 H+ -> Hydrogen peroxide + O2 in the cytosol. Superoxide dismutase, encoded by k141_161_13.
- ATP + CoA + O-Succinylbenzoate -> AMP + Diphosphate + O-Succinylbenzoyl-CoA in the cytosol. O-succinylbenzoate-CoA ligase, encoded by k141_156_42.
- Hydrogen peroxide + Reduced thioredoxin -> 2 H2O + Oxidized thioredoxin in the cytosol. Hydrogen peroxide reductase (thioredoxin) (EC 1.11.1.15, 1.11.1.16), encoded by k141_118_6 or k141_167_6 or k141_21_10 or k141_82_47 or (k141_118_6 and k141_167_6) or (k141_118_6 and k141_82_47) or (k141_167_6 and k141_52_16) or (k141_52_16 and k141_82_47) or (k141_118_6 and k141_222_29 and k141_82_47) or (k141_222_28 and k141_222_29 and k141_82_47).
- GcvH N6-(lipoyl)lysine + Glycine + H+ -> CO2 + S-Aminomethyldihydrolipoylprotein (gcvH) in the cytosol. Glycine-cleavage complex, encoded by k141_134_9 and k141_9_79.
- S-Aminomethyldihydrolipoylprotein (gcvH) + 5,6,7,8-Tetrahydrofolate -> Dihydrolipolprotein (gcvH) + 5,10-Methylenetetrahydrofolate + Ammonium in the cytosol. Glycine cleavage complex, encoded by k141_134_9 and k141_28_1.
- Dihydrolipolprotein (gcvH) + NAD+ <-> GcvH N6-(lipoyl)lysine + H+ + NADH in the cytosol. Glycine-cleavage complex, encoded by k141_134_9 and k141_40_25.

Genes: k141_84_32, k141_52_27, k141_134_20, k141_134_9, k141_9_79, k141_28_1, k141_40_25, k141_140_25, k141_125_20, k141_40_76, k141_140_3, k141_221_92, k141_136_34, k141_171_26, k141_29_9, k141_116_68, k141_45_37, k141_161_13, k141_156_42, k141_118_6, k141_167_6, k141_21_10, k141_82_47, k141_52_16, k141_222_29, k141_222_28